A KEGG organism pathway
Organism: Pocillopora damicornis (lace coral) (Eukaryotes > Animals > other Eumetazoa > Cnidarians) (part 4 of 10)
Projected from a reference pathway through KEGG orthologs, so not all of it need apply to this organism.

## Reaction sequence 58
(2) (S)-Methylmalonyl-CoA <=> (R)-Methylmalonyl-CoA. (R)-Methylmalonyl-CoA <=> (S)-Methylmalonyl-CoA (R02765, EC 5.1.99.1). Catalysed by methylmalonyl-CoA/ethylmalonyl-CoA epimerase: 113672648.
(3) (R)-Methylmalonyl-CoA <=> Succinyl-CoA (R00833, EC 5.4.99.2). Catalysed by methylmalonyl-CoA mutase: 113684245.

## Reaction sequence 59
(1) Choline <=> Betaine aldehyde. Choline + Acceptor <=> Betaine aldehyde + Reduced acceptor (R01025, EC 1.1.99.1). Catalysed by choline dehydrogenase: 113669249, 113669254, 113669255.
(2) Betaine aldehyde <=> Betaine. Betaine aldehyde + NAD+ + H2O <=> Betaine + NADH + 2 H+ (R02565, EC 1.2.1.8). Catalysed by aldehyde dehydrogenase family 7 member A1: 113675597. Alternatively: Betaine aldehyde + NADP+ + H2O <=> Betaine + NADPH + 2 H+ (R02566, EC 1.2.1.8). Catalysed by aldehyde dehydrogenase family 7 member A1: 113675597.

## Reaction sequence 60
(1) Choline <=> Choline phosphate. ATP + Choline <=> ADP + Choline phosphate (R01021, EC 2.7.1.32). Catalysed by choline/ethanolamine kinase: 113674952.
(2) Choline phosphate <=> CDP-choline. CTP + Choline phosphate <=> Diphosphate + CDP-choline (R01890, EC 2.7.7.15). Catalysed by choline-phosphate cytidylyltransferase: 113686294.
(3) CDP-choline <=> Phosphatidylcholine. CDP-choline + 1,2-Diacyl-sn-glycerol <=> CMP + Phosphatidylcholine (R01321, EC 2.7.8.2). Catalysed by diacylglycerol cholinephosphotransferase: 113667768.

## Reaction sequence 61
(1) Phosphatidylethanolamine <=> Phosphatidyl-N-methylethanolamine. S-Adenosyl-L-methionine + Phosphatidylethanolamine <=> S-Adenosyl-L-homocysteine + Phosphatidyl-N-methylethanolamine (R02056, EC 2.1.1.17). Catalysed by phosphatidylethanolamine/phosphatidyl-N-methylethanolamine N-methyltransferase: 113668277.
(2) Phosphatidyl-N-methylethanolamine <=> Phosphatidyl-N-dimethylethanolamine. S-Adenosyl-L-methionine + Phosphatidyl-N-methylethanolamine <=> S-Adenosyl-L-homocysteine + Phosphatidyl-N-dimethylethanolamine (R03424, EC 2.1.1.71). Catalysed by phosphatidylethanolamine/phosphatidyl-N-methylethanolamine N-methyltransferase: 113668277.
(3) Phosphatidyl-N-dimethylethanolamine <=> Phosphatidylcholine. S-Adenosyl-L-methionine + Phosphatidyl-N-dimethylethanolamine <=> S-Adenosyl-L-homocysteine + Phosphatidylcholine (R01320, EC 2.1.1.71). Catalysed by phosphatidylethanolamine/phosphatidyl-N-methylethanolamine N-methyltransferase: 113668277.

## Reaction sequence 62 (genes listed for only part of it)
(1) D-Glucose 1-phosphate <=> UDP-glucose. Reaction R00289 (113681419), as in step 1 of reaction sequence 19.
(2) UDP-glucose <=> Amylose. UDP-glucose + Amylose <=> UDP + Amylose (R00292, EC 2.4.1.11). Catalysed by glycogen synthase: 113680334; glycogenin: 113684683, 113684687, 113684743.
(3) From the substrate of step 1: D-Glucose 1-phosphate <=> ADP-glucose. Reaction R00948. No gene is listed for this step.
(4) ADP-glucose <=> Amylose. Reaction R02421. No gene is listed for this step.
(5) Amylose <=> Starch (R02110, EC 2.4.1.18). Catalysed by 1,4-alpha-glucan branching enzyme: 113683042.

## Reaction sequence 63
(1) Octanoyl-[acp] <=> [Glycine cleavage system H]-N6-octanoyl-L-lysine. Octanoyl-[acp] + Glycine cleavage system H <=> [Glycine cleavage system H]-N6-octanoyl-L-lysine + Acyl-carrier protein (R12428, EC 2.3.1.181). Catalysed by lipoyl(octanoyl) transferase 2: 113685118.
(2) [Glycine cleavage system H]-N6-octanoyl-L-lysine <=> Dihydrolipoylprotein. [Glycine cleavage system H]-N6-octanoyl-L-lysine + [Fe-S] cluster scaffold protein carrying a [4Fe-4S]2+ cluster + 2 S-Adenosyl-L-methionine + 2 Reduced [2Fe-2S] ferredoxin + 8 H+ <=> Dihydrolipoylprotein + [Fe-S] cluster scaffold protein + 2 Hydrogen sulfide + 4 Fe2+ + 2 L-Methionine + 2 5'-Deoxyadenosine + 2 Oxidized [2Fe-2S] ferredoxin (R12424, EC 2.8.1.8). Catalysed by lipoyl synthase: 113684759.
(3) Dihydrolipoylprotein <=> Enzyme N6-(dihydrolipoyl)lysine. Dihydrolipoylprotein + Lipoyl-carrier protein E2 <=> Glycine cleavage system H + Enzyme N6-(dihydrolipoyl)lysine (R12432, EC 2.3.1.204). Catalysed by lipoyltransferase 1: 113675472.

## Reaction sequence 64
(1) Betaine <=> N,N-Dimethylglycine. Betaine + L-Homocysteine <=> N,N-Dimethylglycine + L-Methionine (R02821, EC 2.1.1.5). Catalysed by betaine-homocysteine S-methyltransferase: 113672660, 113673312, 113674473, 113682319, 113686957.
(2) N,N-Dimethylglycine <=> Sarcosine. N,N-Dimethylglycine + Tetrahydrofolate + Electron-transferring flavoprotein <=> Sarcosine + 5,10-Methylenetetrahydrofolate + Reduced electron-transferring flavoprotein (R01565, EC 1.5.8.4). Catalysed by dimethylglycine dehydrogenase: 113682317, 113683486.
(3) Sarcosine <=> Glycine. Sarcosine + Tetrahydrofolate + Electron-transferring flavoprotein <=> Glycine + 5,10-Methylenetetrahydrofolate + Reduced electron-transferring flavoprotein (R00611, EC 1.5.8.3). Catalysed by sarcosine dehydrogenase: 113668163.

## Reaction sequence 65
(1) D-Mannose <=> D-Mannose 6-phosphate. ATP + D-Mannose <=> ADP + D-Mannose 6-phosphate (R01326, EC 2.7.1.1). Catalysed by hexokinase: 113669985, 113682922.
(2) D-Mannose 6-phosphate <=> D-Mannose 1-phosphate (R01818, EC 5.4.2.8). Catalysed by phosphomannomutase: 113671414.
(3) D-Mannose 1-phosphate <=> GDP-mannose. GTP + D-Mannose 1-phosphate <=> Diphosphate + GDP-mannose (R00885, EC 2.7.7.13). Catalysed by mannose-1-phosphate guanylyltransferase: 113664345, 113671538.

## Reaction sequence 66 (genes listed for only part of it)
(1) Putrescine <=> N-Acetylputrescine. Reaction R01156. No gene is listed for this step.
(2) N-Acetylputrescine <=> N4-Acetylaminobutanal. N-Acetylputrescine + H2O + Oxygen <=> N4-Acetylaminobutanal + Ammonia + Hydrogen peroxide (R04025, EC 1.4.3.4). Catalysed by monoamine oxidase: 113667001, 113682889, 113686932.
(3) N4-Acetylaminobutanal <=> 4-Acetamidobutanoate. N4-Acetylaminobutanal + NAD+ + H2O <=> 4-Acetamidobutanoate + NADH + H+ (R05050, EC 1.2.1.3). Catalysed by aldehyde dehydrogenase (NAD+): 113665085, 113677271, 113684511; aldehyde dehydrogenase family 9 member A1: 113684365; aldehyde dehydrogenase family 7 member A1: 113675597.
(4) 4-Acetamidobutanoate <=> 4-Aminobutanoate. Reaction R01987. No gene is listed for this step.

## Reaction sequence 67
(1) L-Glutamate <=> gamma-L-Glutamyl-L-cysteine. ATP + L-Glutamate + L-Cysteine <=> ADP + Orthophosphate + gamma-L-Glutamyl-L-cysteine (R00894, EC 6.3.2.2). Catalysed by glutamate---cysteine ligase catalytic subunit: 113673063; glutamate---cysteine ligase regulatory subunit: 113679363.
(2) gamma-L-Glutamyl-L-cysteine <=> Glutathione. ATP + gamma-L-Glutamyl-L-cysteine + Glycine <=> ADP + Orthophosphate + Glutathione (R00497, EC 6.3.2.3). Catalysed by glutathione synthase: 113665686, 113674004, 113685342.

## Reaction sequence 68
(1) Sphingosine <=> Sphingosine 1-phosphate. Sphingosine + ATP <=> Sphingosine 1-phosphate + ADP (R01926, EC 2.7.1.91). Catalysed by sphingosine kinase: 113673662.
(2) Sphingosine 1-phosphate <=> Ethanolamine phosphate. Sphingosine 1-phosphate <=> Ethanolamine phosphate + Hexadecenal (R06516, EC 4.1.2.27). Catalysed by sphinganine-1-phosphate aldolase: 113684298.

## Reaction sequence 69
(1) Starch <=> D-Glucose 1-phosphate. Starch + Orthophosphate <=> Amylose + D-Glucose 1-phosphate (R02111, EC 2.4.1.1). Catalysed by glycogen phosphorylase: 113685189; glycogen debranching enzyme: 113670759.
(2) D-Glucose 1-phosphate <=> D-Glucose 6-phosphate (R08639, EC 5.4.2.2). Catalysed by phosphoglucomutase: 113667853.

## Reaction sequence 70
(1) GDP-mannose <=> GDP-4-dehydro-6-deoxy-D-mannose. GDP-mannose <=> GDP-4-dehydro-6-deoxy-D-mannose + H2O (R00888, EC 4.2.1.47). Catalysed by GDPmannose 4,6-dehydratase: 113665924.
(2) GDP-4-dehydro-6-deoxy-D-mannose <=> GDP-L-fucose. GDP-L-fucose + NADP+ <=> GDP-4-dehydro-6-deoxy-D-mannose + NADPH + H+ (R05692, EC 1.1.1.271). Catalysed by GDP-L-fucose synthase: 113665607.

## Reaction sequence 71
(1) L-Fucose <=> L-Fucose 1-phosphate. ATP + L-Fucose <=> ADP + L-Fucose 1-phosphate (R03161, EC 2.7.1.52). Catalysed by fucokinase: 113666965, 113666975.
(2) L-Fucose 1-phosphate <=> GDP-L-fucose. GTP + L-Fucose 1-phosphate <=> Diphosphate + GDP-L-fucose (R01951, EC 2.7.7.30). Catalysed by fucose-1-phosphate guanylyltransferase: 113670572.

## Reaction sequence 72
(1) Acetyl-CoA + Oxaloacetate <=> Citrate. Reaction R00351 (113684219), as in step 1 of reaction sequence 12.
(2) Citrate <=> Isocitrate. Reaction R01325 (113668294, 113670515), as in step 2 of reaction sequence 12. Then: Reaction R01900 (113668294, 113670515), as in step 2 of reaction sequence 12. Alternatively: Reaction R01324 (113668294, 113670515), as in step 2 of reaction sequence 12.
(3) Isocitrate <=> 2-Oxoglutarate. Reaction R01899 (113672502, 113672927), as in step 3 of reaction sequence 12. Then: Reaction R00268 (113672502, 113672927), as in step 3 of reaction sequence 12. Alternatively: Reaction R00267 (113672502, 113672927), as in step 3 of reaction sequence 12. Alternatively: Reaction R00709 (113664282, 113668996, 113680768), as in step 3 of reaction sequence 12.
(4) 2-Oxoglutarate + Enzyme N6-(lipoyl)lysine => [Dihydrolipoyllysine-residue succinyltransferase] S-succinyldihydrolipoyllysine. 2-Oxoglutarate + Thiamin diphosphate <=> 3-Carboxy-1-hydroxypropyl-ThPP + CO2 (R00621, EC 1.2.4.2). Catalysed by 2-oxoglutarate dehydrogenase E1 component: 113682281. Then: 3-Carboxy-1-hydroxypropyl-ThPP + Enzyme N6-(lipoyl)lysine <=> [Dihydrolipoyllysine-residue succinyltransferase] S-succinyldihydrolipoyllysine + Thiamin diphosphate (R03316, EC 1.2.4.2). Catalysed by 2-oxoglutarate dehydrogenase E1 component: 113682281. Alternatively: 2-Oxoglutarate + Enzyme N6-(lipoyl)lysine <=> [Dihydrolipoyllysine-residue succinyltransferase] S-succinyldihydrolipoyllysine + CO2 (R01700, EC 1.2.4.2). Catalysed by 2-oxoglutarate dehydrogenase E1 component: 113682281.
(5) [Dihydrolipoyllysine-residue succinyltransferase] S-succinyldihydrolipoyllysine => Succinyl-CoA + Enzyme N6-(dihydrolipoyl)lysine. Succinyl-CoA + Enzyme N6-(dihydrolipoyl)lysine <=> CoA + [Dihydrolipoyllysine-residue succinyltransferase] S-succinyldihydrolipoyllysine (R02570, EC 2.3.1.61). Catalysed by 2-oxoglutarate dehydrogenase E2 component (dihydrolipoamide succinyltransferase): 113684447.
(6) Enzyme N6-(dihydrolipoyl)lysine <=> Enzyme N6-(lipoyl)lysine. Enzyme N6-(dihydrolipoyl)lysine + NAD+ <=> Enzyme N6-(lipoyl)lysine + NADH + H+ (R07618, EC 1.8.1.4). Catalysed by dihydrolipoyl dehydrogenase: 113681900.
(7) Succinyl-CoA <=> Succinate. GTP + Succinate + CoA <=> GDP + Orthophosphate + Succinyl-CoA (R00432, EC 6.2.1.4). Catalysed by succinyl-CoA synthetase alpha subunit: 113680263; succinyl-CoA synthetase beta subunit: 113676588, 113686564. Alternatively: ITP + Succinate + CoA <=> IDP + Orthophosphate + Succinyl-CoA (R00727, EC 6.2.1.4). Catalysed by succinyl-CoA synthetase alpha subunit: 113680263; succinyl-CoA synthetase beta subunit: 113676588, 113686564.
(8) Succinate <=> Fumarate. Quinone + Succinate <=> Hydroquinone + Fumarate (R02164, EC 1.3.5.1). Catalysed by succinate dehydrogenase (ubiquinone) flavoprotein subunit: 113674379; succinate dehydrogenase (ubiquinone) iron-sulfur subunit: 113682506; succinate dehydrogenase (ubiquinone) membrane anchor subunit: 113686334.
(9) Fumarate <=> (S)-Malate. (S)-Malate <=> Fumarate + H2O (R01082, EC 4.2.1.2). Catalysed by fumarate hydratase, class II: 113667180.
(10) (S)-Malate <=> Oxaloacetate. (S)-Malate + NAD+ <=> Oxaloacetate + NADH + H+ (R00342, EC 1.1.1.37). Catalysed by malate dehydrogenase: 113667217; malate dehydrogenase: 113686005.

## Reaction sequence 73 (genes listed for only part of it)
(1) Dolichyl phosphate <=> N-Acetyl-D-glucosaminyldiphosphodolichol. UDP-N-acetyl-alpha-D-glucosamine + Dolichyl phosphate <=> UMP + N-Acetyl-D-glucosaminyldiphosphodolichol (R05969, EC 2.7.8.15). Catalysed by UDP-N-acetylglucosamine--dolichyl-phosphate N-acetylglucosaminephosphotransferase: 113678680.
(2) N-Acetyl-D-glucosaminyldiphosphodolichol <=> N,N'-Chitobiosyldiphosphodolichol. UDP-N-acetyl-D-glucosamine + N-Acetyl-D-glucosaminyldiphosphodolichol <=> UDP + N,N'-Chitobiosyldiphosphodolichol (R05970, EC 2.4.1.141). Catalysed by beta-1,4-N-acetylglucosaminyltransferase: 113685037; beta-1,4-N-acetylglucosaminyltransferase: 113665024.
(3) N,N'-Chitobiosyldiphosphodolichol <=> (GlcNAc)2 (Man)1 (PP-Dol)1. GDP-D-mannose + N,N'-Chitobiosyldiphosphodolichol <=> GDP + G00003 (R05972, EC 2.4.1.142). Catalysed by beta-1,4-mannosyltransferase: 113669287.
(4) (GlcNAc)2 (Man)1 (PP-Dol)1 <=> (GlcNAc)2 (Man)2 (PP-Dol)1. Reaction R05973. No gene is listed for this step.
(5) (GlcNAc)2 (Man)2 (PP-Dol)1 <=> (GlcNAc)2 (Man)3 (PP-Dol)1. Reaction R06238. No gene is listed for this step.
(6) (GlcNAc)2 (Man)3 (PP-Dol)1 <=> (GlcNAc)2 (Man)4 (PP-Dol)1. G00005 + GDP-D-mannose <=> G10526 + GDP (R06127, EC 2.4.1.131). Catalysed by alpha-1,2-mannosyltransferase: 113675129.
(7) (GlcNAc)2 (Man)4 (PP-Dol)1 <=> (GlcNAc)2 (Man)5 (PP-Dol)1. G10526 + GDP-D-mannose <=> G00006 + GDP (R06128, EC 2.4.1.131). Catalysed by alpha-1,2-mannosyltransferase: 113675129.
(8) (GlcNAc)2 (Man)5 (PP-Dol)1 <=> (GlcNAc)2 (Man)6 (PP-Dol)1. Dolichyl phosphate D-mannose + G00006 <=> Dolichyl phosphate + G10595 (R06258, EC 2.4.1.258). Catalysed by alpha-1,3-mannosyltransferase: 113686199.
(9) (GlcNAc)2 (Man)6 (PP-Dol)1 <=> (GlcNAc)2 (Man)7 (PP-Dol)1. Dolichyl phosphate D-mannose + G10595 <=> Dolichyl phosphate + G10596 (R06259, EC 2.4.1.259). Catalysed by alpha-1,2-mannosyltransferase: 113677314.
(10) (GlcNAc)2 (Man)7 (PP-Dol)1 <=> (GlcNAc)2 (Man)8 (PP-Dol)1. Dolichyl phosphate D-mannose + G10596 <=> Dolichyl phosphate + G10597 (R06260, EC 2.4.1.260). Catalysed by alpha-1,6-mannosyltransferase: 113684862.
(11) (GlcNAc)2 (Man)8 (PP-Dol)1 <=> (GlcNAc)2 (Man)9 (PP-Dol)1. Dolichyl phosphate D-mannose + G10597 <=> Dolichyl phosphate + G00007 (R06261, EC 2.4.1.261). Catalysed by alpha-1,2-mannosyltransferase: 113677314.
(12) From the substrate of step 1: Dolichyl phosphate <=> Dolichyl beta-D-glucosyl phosphate. UDP-glucose + Dolichyl phosphate <=> UDP + Dolichyl beta-D-glucosyl phosphate (R01005, EC 2.4.1.117). Catalysed by dolichyl-phosphate beta-glucosyltransferase: 113667586.
(13) Dolichyl beta-D-glucosyl phosphate + (GlcNAc)2 (Man)9 (PP-Dol)1 <=> (Glc)1 (GlcNAc)2 (Man)9 (PP-Dol)1. Dolichyl D-glucosyl phosphate + G00007 <=> Dolichyl phosphate + G10598 (R06262, EC 2.4.1.267). Catalysed by alpha-1,3-glucosyltransferase: 113669542.
(14) (Glc)1 (GlcNAc)2 (Man)9 (PP-Dol)1 <=> (Glc)2 (GlcNAc)2 (Man)9 (PP-Dol)1. Dolichyl D-glucosyl phosphate + G10598 <=> Dolichyl phosphate + G10599 (R06263, EC 2.4.1.265). Catalysed by alpha-1,3-glucosyltransferase: 113683849.
(15) (Glc)2 (GlcNAc)2 (Man)9 (PP-Dol)1 <=> (Glc)3 (GlcNAc)2 (Man)9 (PP-Dol)1. Dolichyl D-glucosyl phosphate + G10599 <=> Dolichyl phosphate + G00008 (R06264, EC 2.4.1.256). Catalysed by alpha-1,2-glucosyltransferase: 113667013.

## Reaction sequence 74 (genes listed for only part of it)
(1) L-Lysine <=> N6-(L-1,3-Dicarboxypropyl)-L-lysine. N6-(L-1,3-Dicarboxypropyl)-L-lysine + NADP+ + H2O <=> L-Lysine + 2-Oxoglutarate + NADPH + H+ (R00716, EC 1.5.1.8). Catalysed by alpha-aminoadipic semialdehyde synthase: 113684100.
(2) N6-(L-1,3-Dicarboxypropyl)-L-lysine <=> L-2-Aminoadipate 6-semialdehyde. N6-(L-1,3-Dicarboxypropyl)-L-lysine + NAD+ + H2O <=> L-Glutamate + L-2-Aminoadipate 6-semialdehyde + NADH + H+ (R02313, EC 1.5.1.9). Catalysed by alpha-aminoadipic semialdehyde synthase: 113684100.
(3) L-2-Aminoadipate 6-semialdehyde <=> L-2-Aminoadipate. L-2-Aminoadipate 6-semialdehyde + NAD+ + H2O <=> L-2-Aminoadipate + NADH + H+ (R03102, EC 1.2.1.31). Catalysed by aldehyde dehydrogenase family 7 member A1: 113675597. Alternatively: L-2-Aminoadipate 6-semialdehyde + NADP+ + H2O <=> L-2-Aminoadipate + NADPH + H+ (R03103, EC 1.2.1.31). Catalysed by aldehyde dehydrogenase family 7 member A1: 113675597.
(4) L-2-Aminoadipate <=> 2-Oxoadipate. Reaction R01939. No gene is listed for this step.
(5) 2-Oxoadipate + Enzyme N6-(lipoyl)lysine => [Dihydrolipoyllysine-residue succinyltransferase] S-glutaryldihydrolipoyllysine. 2-Oxoadipate + Enzyme N6-(lipoyl)lysine <=> [Dihydrolipoyllysine-residue succinyltransferase] S-glutaryldihydrolipoyllysine + CO2 (R01940, EC 1.2.4.-). Catalysed by 2-oxoadipate dehydrogenase E1 component: 113684930. Alternatively: 2-Oxoadipate + Thiamin diphosphate <=> 4-Carboxy-1-hydroxybutyryl-ThPP + CO2 (R13166, EC 1.2.4.-). Catalysed by 2-oxoadipate dehydrogenase E1 component: 113684930. Then: 4-Carboxy-1-hydroxybutyryl-ThPP + Enzyme N6-(lipoyl)lysine <=> [Dihydrolipoyllysine-residue succinyltransferase] S-glutaryldihydrolipoyllysine + Thiamin diphosphate (R13167, EC 1.2.4.-). Catalysed by 2-oxoadipate dehydrogenase E1 component: 113684930.
(6) [Dihydrolipoyllysine-residue succinyltransferase] S-glutaryldihydrolipoyllysine => Glutaryl-CoA. Glutaryl-CoA + Enzyme N6-(dihydrolipoyl)lysine <=> CoA + [Dihydrolipoyllysine-residue succinyltransferase] S-glutaryldihydrolipoyllysine (R02571, EC 2.3.1.61). Catalysed by 2-oxoglutarate dehydrogenase E2 component (dihydrolipoamide succinyltransferase): 113684447.
Alternative to steps 5-6: 2-Oxoadipate <=> Glutaryl-CoA. 2-Oxoadipate + CoA + NAD+ <=> Glutaryl-CoA + CO2 + NADH + H+ (R01933, EC 1.2.1.-). Catalysed by dihydrolipoyl dehydrogenase: 113681900; 2-oxoglutarate dehydrogenase E2 component (dihydrolipoamide succinyltransferase): 113684447; 2-oxoadipate dehydrogenase E1 component: 113684930.
(7) New starting compound: Enzyme N6-(dihydrolipoyl)lysine <=> Enzyme N6-(lipoyl)lysine. Reaction R07618 (113681900), as in step 6 of reaction sequence 72.
(8) From the product of step 6: Glutaryl-CoA <=> Crotonoyl-CoA. Glutaryl-CoA + Electron-transferring flavoprotein <=> Crotonoyl-CoA + Reduced electron-transferring flavoprotein + CO2 (R02488, EC 1.3.8.6). Catalysed by glutaryl-CoA dehydrogenase: 113682919.
(9) Crotonoyl-CoA <=> (S)-3-Hydroxybutanoyl-CoA. Reaction R03026 (113678566, 113673361), as in step 26 of reaction sequence 2.
(10) (S)-3-Hydroxybutanoyl-CoA <=> Acetoacetyl-CoA. Reaction R01975 (113677957), as in step 27 of reaction sequence 2.

## Reaction sequence 75
(1) L-Leucine <=> 4-Methyl-2-oxopentanoate. L-Leucine + 2-Oxoglutarate <=> 4-Methyl-2-oxopentanoate + L-Glutamate (R01090, EC 2.6.1.42). Catalysed by branched-chain amino acid aminotransferase: 113675429.
(2) 4-Methyl-2-oxopentanoate + Enzyme N6-(lipoyl)lysine => [Dihydrolipoyllysine-residue (2-methylpropanoyl)transferase] S-(3-methylbutanoyl)dihydrolipoyllysine. 4-Methyl-2-oxopentanoate + Thiamin diphosphate <=> 3-Methyl-1-hydroxybutyl-ThPP + CO2 (R07601, EC 1.2.4.4). Catalysed by 2-oxoisovalerate dehydrogenase E1 component subunit alpha: 113676686; 2-oxoisovalerate dehydrogenase E1 component subunit beta: 113665641. Then: 3-Methyl-1-hydroxybutyl-ThPP + Enzyme N6-(lipoyl)lysine <=> [Dihydrolipoyllysine-residue (2-methylpropanoyl)transferase] S-(3-methylbutanoyl)dihydrolipoyllysine + Thiamin diphosphate (R07602, EC 1.2.4.4). Catalysed by 2-oxoisovalerate dehydrogenase E1 component subunit alpha: 113676686; 2-oxoisovalerate dehydrogenase E1 component subunit beta: 113665641.
(3) [Dihydrolipoyllysine-residue (2-methylpropanoyl)transferase] S-(3-methylbutanoyl)dihydrolipoyllysine <=> 3-Methylbutanoyl-CoA + Enzyme N6-(dihydrolipoyl)lysine. 3-Methylbutanoyl-CoA + Enzyme N6-(dihydrolipoyl)lysine <=> CoA + [Dihydrolipoyllysine-residue (2-methylpropanoyl)transferase] S-(3-methylbutanoyl)dihydrolipoyllysine (R04097, EC 2.3.1.168). Catalysed by 2-oxoisovalerate dehydrogenase E2 component (dihydrolipoyl transacylase): 113669501.
(4) Enzyme N6-(dihydrolipoyl)lysine <=> Enzyme N6-(lipoyl)lysine. Reaction R07618 (113681900), as in step 6 of reaction sequence 72.
(5) From the product of step 3: 3-Methylbutanoyl-CoA <=> 3-Methylcrotonyl-CoA. 3-Methylbutanoyl-CoA + FAD <=> 3-Methylcrotonyl-CoA + FADH2 (R04095, EC 1.3.8.4, 1.3.8.7). Catalysed by acyl-CoA dehydrogenase: 113676993; isovaleryl-CoA dehydrogenase: 113681881.
(6) 3-Methylcrotonyl-CoA <=> 3-Methylglutaconyl-CoA. ATP + 3-Methylcrotonyl-CoA + HCO3- <=> ADP + Orthophosphate + 3-Methylglutaconyl-CoA (R04138, EC 6.4.1.4). Catalysed by 3-methylcrotonyl-CoA carboxylase beta subunit: 113673215, 113678689.
(7) 3-Methylglutaconyl-CoA <=> (S)-3-Hydroxy-3-methylglutaryl-CoA. (S)-3-Hydroxy-3-methylglutaryl-CoA <=> 3-Methylglutaconyl-CoA + H2O (R02085, EC 4.2.1.18). Catalysed by methylglutaconyl-CoA hydratase: 113676624.
(8) (S)-3-Hydroxy-3-methylglutaryl-CoA <=> Acetoacetate. (S)-3-Hydroxy-3-methylglutaryl-CoA <=> Acetyl-CoA + Acetoacetate (R01360, EC 4.1.3.4). Catalysed by hydroxymethylglutaryl-CoA lyase: 113674342.

## Reaction sequence 76
(1) 1-Phosphatidyl-D-myo-inositol <=> (GlcNAc)1 (Ino-P)1. UDP-N-acetyl-D-glucosamine + 1-Phosphatidyl-D-myo-inositol <=> UDP + G00143 (R05916, EC 2.4.1.198). Catalysed by phosphatidylinositol N-acetylglucosaminyltransferase subunit A: 113679113; phosphatidylinositol N-acetylglucosaminyltransferase subunit C: 113672130; phosphatidylinositol N-acetylglucosaminyltransferase subunit Q: 113678064; phosphatidylinositol N-acetylglucosaminyltransferase subunit P: 113682509; dolichol phosphate-mannose biosynthesis regulatory protein: 113682403.
(2) (GlcNAc)1 (Ino-P)1 <=> (GlcN)1 (Ino-P)1. G00143 + H2O <=> G00144 + Acetate (R05917, EC 3.5.1.89). Catalysed by N-acetylglucosaminylphosphatidylinositol deacetylase: 113665209.
(3) (GlcN)1 (Ino-P)1 <=> (GlcN)1 (Ino(acyl)-P)1. G00144 + Palmitoyl-CoA <=> G00145 + CoA (R05918, EC 2.3.-.-). Catalysed by glucosaminylphosphatidylinositol acyltransferase: 113686234.
(4) (GlcN)1 (Ino(acyl)-P)1 <=> (GlcN)1 (Ino(acyl)-P)1 (Man)1. Dolichyl phosphate D-mannose + G00145 <=> Dolichyl phosphate + G00146 (R05919, EC 2.4.1.-). Catalysed by GPI mannosyltransferase 1 subunit M: 113683678; GPI mannosyltransferase 1 subunit X: 113673632.
(5) (GlcN)1 (Ino(acyl)-P)1 (Man)1 <=> (GlcN)1 (Ino(acyl)-P)1 (Man)2. G00146 + Dolichyl phosphate D-mannose <=> G13128 + Dolichyl phosphate (R12350, EC 2.4.1.-). Catalysed by GPI mannosyltransferase 2: 113680601.
(6) (GlcN)1 (Ino(acyl)-P)1 (Man)2 <=> (GlcN)1 (Ino(acyl)-P)1 (Man)2 (EtN)1 (P)1. G13128 + Phosphatidylethanolamine <=> G00148 + 1,2-Diacyl-sn-glycerol (R12351, EC 2.7.-.-). Catalysed by GPI ethanolamine phosphate transferase 1: 113667487.
(7) (GlcN)1 (Ino(acyl)-P)1 (Man)2 (EtN)1 (P)1 <=> (GlcN)1 (Ino(acyl)-P)1 (Man)3 (EtN)1 (P)1. Dolichyl phosphate D-mannose + G00148 <=> Dolichyl phosphate + G00149 (R05922, EC 2.4.1.-). Catalysed by GPI mannosyltransferase 3: 113684026.
(8) (GlcN)1 (Ino(acyl)-P)1 (Man)3 (EtN)1 (P)1 <=> (GlcN)1 (Ino(acyl)-P)1 (Man)3 (EtN)2 (P)2. Phosphatidylethanolamine + G00149 <=> 1,2-Diacyl-sn-glycerol + G13044 (R08107, EC 2.7.-.-). Catalysed by GPI ethanolamine phosphate transferase 2/3 subunit F: 113669324; GPI ethanolamine phosphate transferase 3 subunit O: 113667389.
(9) (GlcN)1 (Ino(acyl)-P)1 (Man)3 (EtN)2 (P)2 <=> (GlcN)1 (Ino(acyl)-P)1 (Man)3 (EtN)3 (P)3. Phosphatidylethanolamine + G13044 <=> 1,2-Diacyl-sn-glycerol + G13152 (R12702, EC 2.7.-.-). Catalysed by GPI ethanolamine phosphate transferase 2/3 subunit F: 113669324; ethanolamine phosphate transferase 2 subunit G: 113676877.

## Reaction sequence 77 (genes listed for only part of it)
(1) D-Ribulose 1,5-bisphosphate <=> 2-Phosphoglycolate + 3-Phospho-D-glycerate. Reaction R03140. No gene is listed for this step.
(2) 2-Phosphoglycolate <=> Glycolate. 2-Phosphoglycolate + H2O <=> Glycolate + Orthophosphate (R01334, EC 3.1.3.18). Catalysed by phosphoglycolate phosphatase: 113680921.
(3) Glycolate + Oxygen <=> Glyoxylate + Hydrogen peroxide (R00475, EC 1.1.3.15). Catalysed by (S)-2-hydroxy-acid oxidase: 113671181, 113677328.
(4) Hydrogen peroxide => Oxygen. 2 Hydrogen peroxide <=> Oxygen + 2 H2O (R00009, EC 1.11.1.6). Catalysed by catalase: 113674752, 113674839.
(5) From the product of step 3: Glyoxylate + L-Glutamate <=> 2-Oxoglutarate + Glycine. Glycine + 2-Oxoglutarate <=> Glyoxylate + L-Glutamate (R00372, EC 2.6.1.44). Catalysed by alanine-glyoxylate transaminase / (R)-3-amino-2-methylpropionate-pyruvate transaminase: 113666683; alanine-glyoxylate transaminase / serine-glyoxylate transaminase / serine-pyruvate transaminase: 113671821, 113671855.
Alternative to step 5: Glyoxylate <=> Glycine. L-Alanine + Glyoxylate <=> Pyruvate + Glycine (R00369, EC 2.6.1.44). Catalysed by alanine-glyoxylate transaminase / (R)-3-amino-2-methylpropionate-pyruvate transaminase: 113666683; alanine-glyoxylate transaminase / serine-glyoxylate transaminase / serine-pyruvate transaminase: 113671821, 113671855.
(6) Glycine <=> L-Serine. Reaction R00945 (113676007, 113686384), as in step 1 of reaction sequence 38.
(7) L-Serine + Glyoxylate <=> Hydroxypyruvate + Glycine (R00588, EC 2.6.1.45). Catalysed by alanine-glyoxylate transaminase / serine-glyoxylate transaminase / serine-pyruvate transaminase: 113671821, 113671855.
(8) Hydroxypyruvate <=> D-Glycerate. D-Glycerate + NAD+ <=> Hydroxypyruvate + NADH + H+ (R01388, EC 1.1.1.81). Catalysed by glyoxylate/hydroxypyruvate reductase: 113665004. Alternatively: D-Glycerate + NADP+ <=> Hydroxypyruvate + NADPH + H+ (R01392, EC 1.1.1.79, 1.1.1.81). Catalysed by glyoxylate/hydroxypyruvate reductase: 113665004.
(9) D-Glycerate <=> 3-Phospho-D-glycerate. Reaction R01514. No gene is listed for this step.
(10) From the product of step 7: Glycine <=> Ammonia. Reaction R01221 (113668909, 113681900, 113686505, 113665675), as in step 4 of reaction sequence 41.

## Reaction sequence 78 (genes listed for only part of it)
(1) GTP <=> Formamidopyrimidine nucleoside triphosphate. Reaction R00428 (113677500), as in step 1 of reaction sequence 23.
(2) Formamidopyrimidine nucleoside triphosphate <=> 2,5-Diaminopyrimidine nucleoside triphosphate. Reaction R05046 (113677500), as in step 2 of reaction sequence 23.
(3) 2,5-Diaminopyrimidine nucleoside triphosphate <=> 2,5-Diamino-6-(5'-triphosphoryl-3',4'-trihydroxy-2'-oxopentyl)-amino-4-oxopyrimidine. Reaction R05048 (113677500), as in step 3 of reaction sequence 23.
(4) 2,5-Diamino-6-(5'-triphosphoryl-3',4'-trihydroxy-2'-oxopentyl)-amino-4-oxopyrimidine <=> 7,8-Dihydroneopterin 3'-triphosphate. Reaction R04639 (113677500), as in step 4 of reaction sequence 23.
(5) 7,8-Dihydroneopterin 3'-triphosphate <=> Dihydroneopterin phosphate. Reaction R04638. No gene is listed for this step.
(6) Dihydroneopterin phosphate <=> 7,8-Dihydroneopterin. Reaction R04621. No gene is listed for this step.
Alternative to steps 5-6: 7,8-Dihydroneopterin 3'-triphosphate <=> 7,8-Dihydroneopterin. 7,8-Dihydroneopterin 3'-triphosphate + 3 H2O <=> 7,8-Dihydroneopterin + 3 Orthophosphate (R04620, EC 3.1.3.1). Catalysed by alkaline phosphatase: 113668595, 113668626, 113668659, 113671823; alkaline phosphatase D: 113685167.
(7) 7,8-Dihydroneopterin <=> 6-(Hydroxymethyl)-7,8-dihydropterin. Reaction R03504. No gene is listed for this step.
(8) 6-(Hydroxymethyl)-7,8-dihydropterin <=> 6-Hydroxymethyl-7,8-dihydropterin diphosphate. Reaction R03503. No gene is listed for this step.
(9) From the product of step 7: 6-(Hydroxymethyl)-7,8-dihydropterin <=> Dihydropteroate. Reaction R03066. No gene is listed for this step.
(10) From the product of step 8: 6-Hydroxymethyl-7,8-dihydropterin diphosphate <=> Dihydropteroate. Reaction R03067. No gene is listed for this step.
(11) Dihydropteroate <=> Dihydrofolate. ATP + Dihydropteroate + L-Glutamate <=> ADP + Orthophosphate + Dihydrofolate (R02237, EC 6.3.2.17). Catalysed by folylpolyglutamate synthase: 113671691.
(12) Dihydrofolate <=> Tetrahydrofolate. Tetrahydrofolate + NAD+ <=> Dihydrofolate + NADH + H+ (R00936, EC 1.5.1.3). Catalysed by dihydrofolate reductase: 113679200, 113679208. Alternatively: Tetrahydrofolate + NADP+ <=> Dihydrofolate + NADPH + H+ (R00939, EC 1.5.1.3). Catalysed by dihydrofolate reductase: 113679200, 113679208.

## Reaction sequence 79 (genes listed for only part of it)
(1) L-Methionine <=> S-Adenosyl-L-methionine. Reaction R00177 (113666002, 113679880), as in step 1 of reaction sequence 34.
(2) S-Adenosyl-L-methionine <=> S-Adenosylmethioninamine. S-Adenosyl-L-methionine + H+ <=> S-Adenosylmethioninamine + CO2 (R00178, EC 4.1.1.50). Catalysed by S-adenosylmethionine decarboxylase: 113666494.
(3) S-Adenosylmethioninamine <=> 5'-Methylthioadenosine. S-Adenosylmethioninamine + Putrescine <=> 5'-Methylthioadenosine + Spermidine (R01920, EC 2.5.1.16). Catalysed by spermidine synthase: 113678186.
(4) 5'-Methylthioadenosine <=> 5-Methylthio-D-ribose. Reaction R01401. No gene is listed for this step.
(5) 5-Methylthio-D-ribose <=> S-Methyl-5-thio-D-ribose 1-phosphate. Reaction R04143. No gene is listed for this step.
Alternative to steps 4-5: 5'-Methylthioadenosine <=> S-Methyl-5-thio-D-ribose 1-phosphate. 5'-Methylthioadenosine + Orthophosphate <=> Adenine + S-Methyl-5-thio-D-ribose 1-phosphate (R01402, EC 2.4.2.28). Catalysed by 5'-methylthioadenosine phosphorylase: 113677132; purine-nucleoside/S-methyl-5'-thioadenosine phosphorylase / adenosine deaminase: 113681546.
(6) S-Methyl-5-thio-D-ribose 1-phosphate <=> S-Methyl-5-thio-D-ribulose 1-phosphate (R04420, EC 5.3.1.23). Catalysed by methylthioribose-1-phosphate isomerase: 113666057.
(7) S-Methyl-5-thio-D-ribulose 1-phosphate <=> 2,3-Diketo-5-methylthiopentyl-1-phosphate. S-Methyl-5-thio-D-ribulose 1-phosphate <=> 2,3-Diketo-5-methylthiopentyl-1-phosphate + H2O (R07392, EC 4.2.1.109). Catalysed by methylthioribulose-1-phosphate dehydratase: 113668252.
(8) 2,3-Diketo-5-methylthiopentyl-1-phosphate <=> 2-Hydroxy-3-keto-5-methylthiopentenyl-1-phosphate. Reaction R07393. No gene is listed for this step.
(9) 2-Hydroxy-3-keto-5-methylthiopentenyl-1-phosphate <=> 1,2-Dihydroxy-5-(methylthio)pent-1-en-3-one. Reaction R07394. No gene is listed for this step.
Alternative to steps 8-9: 2,3-Diketo-5-methylthiopentyl-1-phosphate <=> 1,2-Dihydroxy-5-(methylthio)pent-1-en-3-one. 2,3-Diketo-5-methylthiopentyl-1-phosphate + H2O <=> 1,2-Dihydroxy-5-(methylthio)pent-1-en-3-one + Orthophosphate (R07395, EC 3.1.3.77). Catalysed by enolase-phosphatase E1: 113667145.
(10) 1,2-Dihydroxy-5-(methylthio)pent-1-en-3-one <=> 4-Methylthio-2-oxobutanoic acid. Reaction R07364. No gene is listed for this step.
(11) 4-Methylthio-2-oxobutanoic acid <=> L-Methionine. 4-Methylthio-2-oxobutanoic acid + L-Glutamate <=> L-Methionine + 2-Oxoglutarate (R07396, EC 2.6.1.5). Catalysed by tyrosine aminotransferase: 113668021.

## Reaction sequence 80
(1) L-Glutamine <=> Carbamoyl phosphate. 2 ATP + L-Glutamine + HCO3- + H2O <=> 2 ADP + Orthophosphate + L-Glutamate + Carbamoyl phosphate (R00575, EC 6.3.5.5). Catalysed by carbamoyl-phosphate synthase / aspartate carbamoyltransferase / dihydroorotase: 113680153.

Name of this pathway: Metabolic pathways - Pocillopora damicornis (lace coral)
KEGG pathway pdam01100
